Glycine, serine and threonine metabolism in Pedobacter heparinus (strain ATCC 13125 / DSM 2366 / NCIB 9290)
Subsystem of Path2Models BMID000000140907, a genome-scale metabolic model of Pedobacter heparinus (strain ATCC 13125 / DSM 2366 / NCIB 9290). It holds 29 reactions and 64 genes.
The model assigns no subsystems; reactions are grouped by the KEGG pathway of their KEGG reaction, so a group may be only a fragment of its pathway. Arrows are two-way because the pipeline did not curate directions.

1. L-serine hydro-lyase (adding homocysteine; L-cystathionine-forming), EC 4.2.1.22
   H2O + L-cystathionine dizwitterion <-> homocysteine zwitterion + L-serine  (intracellular)
   Genes: Phep_1434 or MetaCyc_GHL9_1451_MONOMER or MetaCyc_GHL9_2386_MONOMER

2. Trimethylaminoacetate:L-homosysteine S-methyltransferase, EC 2.1.1.5
   homocysteine zwitterion + betaine <-> N,N-dimethylglycine zwitterion + L-methionine zwitterion  (intracellular)
   Genes: Phep_3138 or Phep_3799

3. 5,10-Methylenetetrahydrofolate:glycine hydroxymethyltransferase, EC 2.1.2.1
   (6R)-5,10-methylenetetrahydrofolate + H2O + glycine <-> L-serine + (6S)-5,6,7,8-tetrahydrofolate  (intracellular)
   Genes: Phep_3859 or Phep_0406 or MetaCyc_GHL9_3326_MONOMER or MetaCyc_GHL9_3910_MONOMER

4. L-serine ammonia-lyase, EC 4.2.1.13, 4.3.1.15, 4.3.1.17, 4.3.1.19
   NH4(+) + pyruvate <-> L-serine  (intracellular)
   Genes: Phep_0239 or Phep_3429 or MetaCyc_GHL9_240_MONOMER

5. CDP-diacylglycerol:L-serine 3-phosphatidyltransferase, EC 2.7.8.8
   H(+) + CMP + 3-sn-phosphatidyl-L-serine <-> a CDP-diacylglycerol + L-serine  (intracellular)
   Genes: Phep_3071 or MetaCyc_GHL9_3105_MONOMER

6. L-serine hydro-lyase [adding 1-C-(indol-3-yl)glycerol 3-phosphate; L-tryptophan and glyceraldehyde-3-phosphate-forming], EC 4.2.1.20
   H2O + D-glyceraldehyde 3-phosphate + L-tryptophan zwitterion <-> L-serine + (1S,2R)-1-C-(indol-3-yl)glycerol 3-phosphate(2-)  (intracellular)
   Genes: Phep_3023 or Phep_3024 or MetaCyc_GHL9_3052_MONOMER or MetaCyc_GHL9_3053_MONOMER

7. L-serine hydro-lyase (adding hydrogen sulfide, L-cysteine-forming), EC 4.2.1.22, 4.4.1.1
   H2O + L-cysteine zwitterion <-> H(+) + L-serine + hydrogen sulfide  (intracellular)
   Genes: Phep_1434

8. L-Serine:glyoxylate aminotransferase, EC 2.6.1.45
   L-serine + glyoxylate <-> glycine + 3-hydroxypyruvate  (intracellular)
   Genes: Phep_3859

9. L-Allothreonine acetaldehyde-lyase, EC 4.1.2.48, 4.1.2.49, 4.1.2.5
   glycine + acetaldehyde <-> L-allothreonine zwitterion  (intracellular)
   Genes: Phep_3290

10. L-threonine acetaldehyde-lyase (glycine-forming), EC 4.1.2.48, 4.1.2.5
   glycine + acetaldehyde <-> L-threonine zwitterion  (intracellular)
   Genes: Phep_3290 or MetaCyc_GHL9_3326_MONOMER

11. L-threonine ammonia-lyase (2-oxobutanoate-forming), EC 4.3.1.19
   NH4(+) + 2-oxobutanoate <-> L-threonine zwitterion  (intracellular)
   Genes: Phep_3429 or MetaCyc_GHL9_3466_MONOMER

12. O-phospho-L-homoserine phosphate-lyase (adding water;L-threonine-forming), EC 4.2.3.1, 4.2.99.2
   O-phosphonato-L-homoserine(2-) + H2O <-> L-threonine zwitterion + phosphate  (intracellular)
   Genes: Phep_3574 or Phep_3802 or MetaCyc_GHL9_3853_MONOMER

13. L-threonine:NAD+ oxidoreductase, EC 1.1.1.103
   2 H(+) + NADH(2-) + L-2-amino-3-oxobutanoate <-> L-threonine zwitterion + NAD(+)  (intracellular)
   Genes: Phep_3769 or MetaCyc_GHL9_3818_MONOMER

14. 3-Phospho-D-glycerate:NAD+ 2-oxidoreductase, EC 1.1.1.95
   H(+) + NADH(2-) + 3-phospho-hydroxypyruvate <-> 3-phospho-D-glycerate + NAD(+)  (intracellular)
   Genes: Phep_0261 or Phep_1858 or Phep_3505 or Phep_3811 or MetaCyc_GHL9_1879_MONOMER

15. 2-Phospho-D-glycerate 2,3-phosphomutase, EC 5.4.2.1, 5.4.2.4
   3-phospho-D-glycerate <-> 2-phospho-D-glycerate  (intracellular)
   Genes: Phep_1196 or Phep_1881 or MetaCyc_GHL9_1211_MONOMER or MetaCyc_GHL9_1902_MONOMER or MetaCyc_GHL9_3112_MONOMER or MetaCyc_GHL9_3539_MONOMER

16. ATP:(R)-glycerate 3-phosphotransferase, EC 2.7.1.31
   H(+) + 3-phospho-D-glycerate + ADP <-> D-glycerate + ATP  (intracellular)
   Genes: Phep_3045 or MetaCyc_GHL9_3074_MONOMER

17. L-Homoserine:NAD+ oxidoreductase, EC 1.1.1.3
   H(+) + NADH(2-) + L-aspartate 4-semialdehyde <-> L-homoserine zwitterion + NAD(+)  (intracellular)
   Genes: Phep_1873 or Phep_3804

18. ATP:L-homoserine O-phosphotransferase, EC 2.7.1.39
   H(+) + O-phosphonato-L-homoserine(2-) + ADP <-> ATP + L-homoserine zwitterion  (intracellular)
   Genes: Phep_3803 or MetaCyc_GHL9_3854_MONOMER

19. L-homoserine:NADP+ oxidoreductase, EC 1.1.1.3
   H(+) + L-aspartate 4-semialdehyde + NADPH <-> L-homoserine zwitterion + NADP(+)  (intracellular)
   Genes: Phep_1873 or Phep_3804 or MetaCyc_GHL9_1894_MONOMER or MetaCyc_GHL9_3855_MONOMER

20. L-Aspartate-4-semialdehyde:NADP+ oxidoreductase (phosphorylating), EC 1.2.1.11
   H(+) + 4-phosphonato-L-aspartic acid(2-) + NADPH <-> L-aspartate 4-semialdehyde + NADP(+) + phosphate  (intracellular)
   Genes: Phep_3654 or MetaCyc_GHL9_3702_MONOMER

21. dihydrolipoylprotein:NAD+ oxidoreductase, EC 1.8.1.4
   H(+) + NADH(2-) + lipoylprotein <-> dihydrolipoylprotein + NAD(+)  (intracellular)
   Genes: Phep_3001 or Phep_3710

22. S-aminomethyldihydrolipoylprotein:(6S)-tetrahydrofolate aminomethyltransferase (ammonia-forming), EC 2.1.2.10
   NH4(+) + dihydrolipoylprotein + (6R)-5,10-methylenetetrahydrofolate <-> (6S)-5,6,7,8-tetrahydrofolate + S(8)-aminomethyldihydrolipoylprotein  (intracellular)
   Genes: Phep_0406 or Phep_3859

23. glycine:lipoylprotein oxidoreductase (decarboxylating and acceptor-aminomethylating), EC 1.4.4.2
   CO(2) + S(8)-aminomethyldihydrolipoylprotein <-> glycine + lipoylprotein  (intracellular)
   Genes: Phep_3679

24. Acetyl-CoA:glycine C-acetyltransferase, EC 2.3.1.29, 2.3.1.37
   H(+) + CoA + L-2-amino-3-oxobutanoate <-> acetyl-CoA(4-) + glycine  (intracellular)
   Genes: Phep_2862 or Phep_3321 or Phep_3628 or MetaCyc_GHL9_2218_MONOMER or MetaCyc_GHL9_2887_MONOMER or MetaCyc_GHL9_3676_MONOMER

25. O-phospho-L-serine phosphohydrolase, EC 3.1.3.2, 3.1.3.26, 3.1.3.3, 3.1.3.8
   H2O + O-phospho-L-serine <-> L-serine + phosphate  (intracellular)

26. L-cystathionine cysteine-lyase (deaminating; 2-oxobutanoate-forming), EC 4.4.1.1
   H2O + L-cystathionine dizwitterion <-> NH4(+) + 2-oxobutanoate + L-cysteine zwitterion  (intracellular)
   Genes: Phep_2908 or MetaCyc_GHL9_1897_MONOMER or MetaCyc_GHL9_2936_MONOMER

27. aminoacetone:oxygen oxidoreductase(deaminating), EC 1.4.3.21, 1.4.3.4
   NH4(+) + hydrogen peroxide + methylglyoxal <-> ammonioacetone + H2O + dioxygen  (intracellular)

28. ATP:L-aspartate 4-phosphotransferase, EC 2.7.2.4
   ATP + L-aspartate(1-) <-> 4-phosphonato-L-aspartic acid(2-) + ADP  (intracellular)
   Genes: Phep_2333 or Phep_2925 or Phep_3804 or MetaCyc_GHL9_3855_MONOMER or MetaCyc_GHL9_2356_MONOMER or MetaCyc_GHL9_2953_MONOMER

29. 3-Phosphoserine:2-oxoglutarate aminotransferase, EC 2.6.1.52
   2-oxoglutarate + O-phospho-L-serine <-> 3-phospho-hydroxypyruvate + L-glutamate  (intracellular)
   Genes: Phep_1857 or MetaCyc_GHL9_1878_MONOMER